Metabolic pathways - Rosistilla ulvae (part 7 of 7)
KEGG pathway ruv01100
Organism: Rosistilla ulvae (Prokaryotes > Bacteria > Planctomycetota > Rosistilla)
The steps and any description are KEGG's general ones. This genome's genes are matched to them by orthology.

Further reactions:
  Propanoate <=> Propanoyl phosphate. ATP + Propanoate <=> ADP + Propanoyl phosphate (R01353, EC 2.7.2.1). Catalysed by acetate kinase: ackA.
  D-Tagatose 6-phosphate <=> D-Tagatose 1,6-bisphosphate. D-Tagatose 6-phosphate + ATP <=> D-Tagatose 1,6-bisphosphate + ADP (R03236, EC 2.7.1.11). Catalysed by ATP-dependent phosphofructokinase / diphosphate-dependent phosphofructokinase: pfkA, pfp.
  myo-Inositol 4-phosphate <=> myo-Inositol. myo-Inositol 4-phosphate + H2O <=> myo-Inositol + Orthophosphate (R01186, EC 3.1.3.25). Catalysed by myo-inositol-1(or 4)-monophosphatase: suhB_1, suhB_2.
  Agmatine <=> N-Carbamoylputrescine. Agmatine + H2O <=> N-Carbamoylputrescine + Ammonia (R01416, EC 3.5.3.12). Catalysed by agmatine deiminase: aguA (EC9_12680).
  N-Carbamoylputrescine <=> Putrescine. N-Carbamoylputrescine + H2O <=> Putrescine + CO2 + Ammonia (R01152, EC 3.5.1.53). Catalysed by N-carbamoylputrescine amidase: EC9_47640.
  4-Aminobutyraldehyde <=> 4-Aminobutanoate. 4-Aminobutyraldehyde + NADP+ + H2O <=> 4-Aminobutanoate + NADPH + H+ (R01986, EC 1.2.1.3). Catalysed by aldehyde dehydrogenase (NAD+): aldA, puuC.
  4-Aminobutyraldehyde <=> 4-Aminobutanoate. 4-Aminobutyraldehyde + NAD+ + H2O <=> 4-Aminobutanoate + NADH + H+ (R02549, EC 1.2.1.3). Catalysed by aldehyde dehydrogenase (NAD+): aldA, puuC.
  3,4-Dihydroxymandelaldehyde <=> 3,4-Dihydroxyphenylethyleneglycol. 3,4-Dihydroxyphenylethyleneglycol + NAD+ <=> 3,4-Dihydroxymandelaldehyde + NADH + H+ (R04880, EC 1.1.1.1). Catalysed by alcohol dehydrogenase: adhT_1.
  Creatinine <=> Creatine. Creatinine + H2O <=> Creatine (R01884, EC 3.5.2.10). Catalysed by creatinine amidohydrolase: crnA_1 (EC9_13020), crnA_2 (EC9_35610).
  L-Glutamate 5-semialdehyde <=> L-Glutamate. L-Glutamate 5-semialdehyde + NAD+ + H2O <=> L-Glutamate + NADH + H+ (R00245, EC 1.2.1.88). Catalysed by RHH-type transcriptional regulator, proline utilization regulon repressor / proline dehydrogenase / delta 1-pyrroline-5-carboxylate dehydrogenase: putA.
  3'-Phosphoadenylyl sulfate <=> Adenylyl sulfate. 3'-Phosphoadenylyl sulfate + H2O <=> Adenylyl sulfate + Orthophosphate (R00508, EC 3.1.3.7). Catalysed by bifunctional oligoribonuclease and PAP phosphatase NrnA: EC9_08770.
  Parapyruvate <=> Pyruvate. Parapyruvate <=> 2 Pyruvate (R00008, EC 4.1.3.17). Catalysed by 4-hydroxy-4-methyl-2-oxoglutarate aldolase: proA_2 (EC9_23550).
  sn-Glycerol 3-phosphate <=> Glycerol. ATP + Glycerol <=> ADP + sn-Glycerol 3-phosphate (R00847, EC 2.7.1.30). Catalysed by glycerol kinase: glpK (EC9_38780).
  sn-Glycerol 3-phosphate <=> Glycerone phosphate. sn-Glycerol 3-phosphate + FAD <=> Glycerone phosphate + FADH2 (R00848, EC 1.1.5.3). Catalysed by glycerol-3-phosphate dehydrogenase: glpD (EC9_38770).
  1,2-Diacyl-sn-glycerol <=> Phosphatidate. ATP + 1,2-Diacyl-sn-glycerol <=> ADP + Phosphatidate (R02240, EC 2.7.1.107). Catalysed by diacylglycerol kinase (ATP): bmrU (EC9_49630).
  1,2-Diacyl-sn-glycerol <=> 1,2-Diacyl-3-alpha-D-glucosyl-sn-glycerol. UDP-glucose + 1,2-Diacyl-sn-glycerol <=> UDP + 1,2-Diacyl-3-alpha-D-glucosyl-sn-glycerol (R10850, EC 2.4.1.337). Catalysed by 1,2-diacylglycerol 3-alpha-glucosyltransferase: EC9_20800.
  N-Acetyl-D-glucosamine 6-phosphate <=> D-Glucosamine 6-phosphate. N-Acetyl-D-glucosamine 6-phosphate + H2O <=> D-Glucosamine 6-phosphate + Acetate (R02059, EC 3.5.1.25). Catalysed by N-acetylglucosamine-6-phosphate deacetylase: nagA (EC9_22260).
  Taurocholate <=> Cholic acid. Taurocholate + H2O <=> Cholic acid + Taurine (R02797, EC 3.5.1.24). Catalysed by choloylglycine hydrolase: cbh (EC9_31470).
  Glycocholate <=> Cholic acid. Glycocholate + H2O <=> Cholic acid + Glycine (R05835, EC 3.5.1.24). Catalysed by choloylglycine hydrolase: cbh.
  CDP-diacylglycerol <=> Phosphatidylglycerophosphate. CDP-diacylglycerol + sn-Glycerol 3-phosphate <=> CMP + Phosphatidylglycerophosphate (R01801, EC 2.7.8.5). Catalysed by CDP-diacylglycerol---glycerol-3-phosphate 3-phosphatidyltransferase: pgsA (EC9_25920).
  Cardiolipin <=> Phosphatidylglycerol. 2 Phosphatidylglycerol <=> Cardiolipin + Glycerol (R07390, EC 2.7.8.-). Catalysed by cardiolipin synthase A/B: cls (EC9_44470), clsA (EC9_49570).
  D-Glucose 6-phosphate <=> D-Glucose. ATP + D-Glucose <=> ADP + D-Glucose 6-phosphate (R00299, EC 2.7.1.2). Catalysed by glucokinase: glcK_1, glcK_2.
  D-Glucose 6-phosphate <=> D-Fructose 6-phosphate (R00771, EC 5.3.1.9). Catalysed by glucose-6-phosphate isomerase: pgi_1, pgi_2.
  Glutathione <=> Cys-Gly. Glutathione + H2O <=> Cys-Gly + L-Glutamate (R00494, EC 3.4.19.13). Catalysed by gamma-glutamyltranspeptidase / glutathione hydrolase: ggt (EC9_10690).
  Cys-Gly <=> Glycine + L-Cysteine. Cys-Gly + H2O <=> L-Cysteine + Glycine (R00899, EC 3.4.11.1). Catalysed by leucyl aminopeptidase: pepA (EC9_50420).
  Glutathione <=> (5-L-Glutamyl)-L-amino acid. Glutathione + L-Amino acid <=> Cys-Gly + (5-L-Glutamyl)-L-amino acid (R01262, EC 2.3.2.2). Catalysed by gamma-glutamyltranspeptidase / glutathione hydrolase: ggt.
  R-S-Glutathione <=> R-S-Cysteinylglycine. R-S-Glutathione + H2O <=> R-S-Cysteinylglycine + L-Glutamate (R03916, EC 2.3.2.2). Catalysed by gamma-glutamyltranspeptidase / glutathione hydrolase: ggt.
  R-S-Cysteinylglycine <=> S-Substituted L-cysteine. R-S-Cysteinylglycine + H2O <=> S-Substituted L-cysteine + Glycine (R04951, EC 3.4.11.1). Catalysed by leucyl aminopeptidase: pepA.
  Glutathione disulfide <=> Glutathione. Hydrogen peroxide + 2 Glutathione <=> Glutathione disulfide + 2 H2O (R00274, EC 1.11.1.9). Catalysed by glutathione peroxidase: gpx1 (EC9_20680).
  L-Fuculose 1-phosphate <=> Glycerone phosphate. L-Fuculose 1-phosphate <=> Glycerone phosphate + (S)-Lactaldehyde (R02262, EC 4.1.2.17). Catalysed by L-fuculose-phosphate aldolase: mtnB.
  L-Fucose <=> L-Fucono-1,5-lactone. L-Fucose + NAD+ <=> L-Fucono-1,5-lactone + NADH + H+ (R08926, EC 1.1.1.122). Catalysed by D-threo-aldose 1-dehydrogenase: fdh, pld1.
  L-Fucono-1,5-lactone <=> L-Fuconate. L-Fucono-1,5-lactone + H2O <=> L-Fuconate (R10689, EC 3.1.1.120). Catalysed by L-fucono-1,5-lactonase: EC9_06420, EC9_39170.
  4-Carboxy-4-hydroxy-2-oxoadipate <=> Oxaloacetate. 4-Carboxy-4-hydroxy-2-oxoadipate <=> Oxaloacetate + Pyruvate (R00350, EC 4.1.3.17). Catalysed by 4-hydroxy-4-methyl-2-oxoglutarate aldolase: proA_2.
  4-Hydroxy-2-oxoglutarate <=> Glyoxylate. 4-Hydroxy-2-oxoglutarate <=> Pyruvate + Glyoxylate (R00470, EC 4.1.3.42). Catalysed by 2-dehydro-3-deoxyphosphogluconate aldolase / (4S)-4-hydroxy-2-oxoglutarate aldolase: eda.
  L-Asparagine <=> L-Aspartate. ATP + L-Aspartate + L-Glutamine + H2O <=> AMP + Diphosphate + L-Asparagine + L-Glutamate (R00578, EC 6.3.5.4). Catalysed by asparagine synthase (glutamine-hydrolysing): asnB_1 (EC9_17400), asnB_3 (EC9_51320), asnB_4 (EC9_52570), asnB_5 (EC9_54090).
  ITP <=> IMP. ITP + H2O <=> IMP + Diphosphate (R00720, EC 3.6.1.66). Catalysed by XTP/dITP diphosphohydrolase: EC9_34800.
  ITP <=> IDP. ATP + IDP <=> ADP + ITP (R00722, EC 2.7.4.6). Catalysed by nucleoside-diphosphate kinase: ndk.
  Ethanol <=> Acetaldehyde. Ethanol + NADP+ <=> Acetaldehyde + NADPH + H+ (R00746, EC 1.1.1.2). Catalysed by alcohol/geraniol dehydrogenase (NADP+): ahr (EC9_54490).
  Ethanol <=> Acetaldehyde. Ethanol + NAD+ <=> Acetaldehyde + NADH + H+ (R00754, EC 1.1.1.1). Catalysed by alcohol dehydrogenase: adhT_1.
  Sucrose 6'-phosphate <=> UDP-glucose. UDP-glucose + D-Fructose 6-phosphate <=> UDP + Sucrose 6'-phosphate (R00766, EC 2.4.1.14). Catalysed by sucrose-phosphate synthase: mfpsA (EC9_36500).
  Mannitol <=> D-Fructose. Mannitol + NAD+ <=> D-Fructose + NADH + H+ (R00868, EC 1.1.1.67). Catalysed by mannitol 2-dehydrogenase: mtlK (EC9_31590).
  D-Sorbitol <=> D-Fructose. D-Sorbitol + NAD+ <=> D-Fructose + NADH + H+ (R00875, EC 1.1.1.14). Catalysed by L-iditol 2-dehydrogenase: EC9_15110, gatD_2, gutB.
  Dolichyl phosphate D-mannose <=> GDP-mannose + Dolichyl phosphate. GDP-mannose + Dolichyl phosphate <=> GDP + Dolichyl phosphate D-mannose (R01009, EC 2.4.1.83). Catalysed by dolichol-phosphate mannosyltransferase: EC9_45990.
  D-Ribose <=> D-Ribose 5-phosphate. ATP + D-Ribose <=> ADP + D-Ribose 5-phosphate (R01051, EC 2.7.1.15). Catalysed by ribokinase: rbsK (EC9_51760).
  ADP-ribose <=> D-Ribose 5-phosphate. ADP-ribose + H2O <=> AMP + D-Ribose 5-phosphate (R01054, EC 3.6.1.13, 3.6.1.-). Catalysed by ADP-ribose diphosphatase: nudF (EC9_10350).
  Acyl-[acyl-carrier protein] <=> trans-2,3-Dehydroacyl-[acyl-carrier protein]. Acyl-[acyl-carrier protein] + NADP+ <=> trans-2,3-Dehydroacyl-[acyl-carrier protein] + NADPH + H+ (R01404, EC 1.3.1.10). Catalysed by enoyl-[acyl-carrier protein] reductase I: fabI_1, fabI_2.
  D-Xylose <=> D-Xylonolactone. D-Xylose + NAD+ <=> D-Xylonolactone + NADH + H+ (R01429, EC 1.1.1.121, 1.1.1.175). Catalysed by D-xylose 1-dehydrogenase (NADP+, D-xylono-1,5-lactone-forming): afr_3 (EC9_13710).
  D-Xylonate <=> 2-Dehydro-3-deoxy-D-xylonate. D-Xylonate <=> 2-Dehydro-3-deoxy-D-xylonate + H2O (R02429, EC 4.2.1.82). Catalysed by xylonate dehydratase: araC_2 (EC9_36790); xylonate dehydratase: ilvD_1 (EC9_38710).
  2-Dehydro-3-deoxy-D-xylonate <=> Pyruvate. 2-Dehydro-3-deoxy-D-xylonate <=> Pyruvate + Glycolaldehyde (R01782, EC 4.1.2.28). Catalysed by 2-dehydro-3-deoxy-D-pentonate aldolase: yagE_4 (EC9_50700).
  2-Dehydro-3-deoxy-D-xylonate <=> 2,5-Dioxopentanoate. 2-Dehydro-3-deoxy-D-xylonate <=> 2,5-Dioxopentanoate + H2O (R09186, EC 4.2.1.141). Catalysed by 2-dehydro-3-deoxy-D-arabinonate dehydratase: EC9_16900.
  D-Xylose <=> D-Xylonolactone. D-Xylose + NADP+ <=> D-Xylonolactone + NADPH + H+ (R01430, EC 1.1.1.179). Catalysed by D-xylose 1-dehydrogenase (NADP+, D-xylono-1,5-lactone-forming): afr_3.
  D-Xylose <=> D-Xylulose (R01432, EC 5.3.1.5). Catalysed by xylose isomerase: xylA.
  Cob(I)alamin <=> Cobamide coenzyme. ATP + Cob(I)alamin <=> Triphosphate + Cobamide coenzyme (R01492, EC 2.5.1.17). Catalysed by cob(I)alamin adenosyltransferase: yvqK; cob(I)alamin adenosyltransferase: cobO.
  Deoxycytidine <=> dCMP. dCMP + H2O <=> Deoxycytidine + Orthophosphate (R01664, EC 3.1.3.5). Catalysed by 5'-nucleotidase: nagD; 5'/3'-nucleotidase: surE_1, surE_2.
  Pyridoxal <=> Pyridoxamine. Pyridoxamine + H2O + Oxygen <=> Pyridoxal + Ammonia + Hydrogen peroxide (R01710, EC 1.4.3.5). Catalysed by pyridoxamine 5'-phosphate oxidase: pdxH.
  Pyridoxal <=> Pyridoxine. Pyridoxine + Oxygen <=> Pyridoxal + Hydrogen peroxide (R01711, EC 1.4.3.5). Catalysed by pyridoxamine 5'-phosphate oxidase: pdxH.
  (R)-S-Lactoylglutathione <=> (R)-Lactate. (R)-S-Lactoylglutathione + H2O <=> Glutathione + (R)-Lactate (R01736, EC 3.1.2.6). Catalysed by hydroxyacylglutathione hydrolase: baeB_2 (EC9_22580).
  O-Acetyl-L-homoserine <=> L-Homocysteine. O-Acetyl-L-homoserine + Thiosulfate + Thioredoxin + H+ <=> L-Homocysteine + Sulfite + Thioredoxin disulfide + Acetate (R02026). Catalysed by cystathionine gamma-synthase: mdeA, mccB.
  Imidazole-4-acetaldehyde <=> Imidazole-4-acetate. Imidazole-4-acetaldehyde + NAD+ + H2O <=> Imidazole-4-acetate + NADH + H+ (R04065, EC 1.2.1.3). Catalysed by aldehyde dehydrogenase (NAD+): aldA, puuC.
  Nicotinamide-beta-riboside <=> Nicotinamide. Nicotinamide-beta-riboside + Orthophosphate <=> Nicotinamide + alpha-D-Ribose 1-phosphate (R02294, EC 2.4.2.1). Catalysed by purine-nucleoside phosphorylase: punA_1, punA_2.
  Nicotinamide-beta-riboside <=> Nicotinamide D-ribonucleotide. Nicotinamide D-ribonucleotide + H2O <=> Nicotinamide-beta-riboside + Orthophosphate (R02323, EC 3.1.3.5). Catalysed by 5'-nucleotidase: nagD; 5'/3'-nucleotidase: surE_1, surE_2.
  Nicotinamide D-ribonucleotide <=> NAD+. ATP + Nicotinamide D-ribonucleotide <=> Diphosphate + NAD+ (R00137, EC 2.7.7.18). Catalysed by nicotinate-nucleotide adenylyltransferase: nadD.
  Nicotinamide D-ribonucleotide <=> Nicotinate D-ribonucleotide. Nicotinamide D-ribonucleotide + H2O <=> Nicotinate D-ribonucleotide + Ammonia (R02322, EC 3.5.1.42). Catalysed by nicotinamide-nucleotide amidase: pncC (EC9_18640).
  L-Rhamnulose <=> L-Rhamnulose 1-phosphate. ATP + L-Rhamnulose <=> ADP + L-Rhamnulose 1-phosphate (R03014, EC 2.7.1.5). Catalysed by rhamnulokinase: rhaB.
  Deoxycytidine <=> Deoxyuridine. Deoxycytidine + H2O <=> Deoxyuridine + Ammonia (R02485, EC 3.5.4.5). Catalysed by cytidine deaminase: cdd.
  Deoxyuridine <=> dUMP. ATP + Deoxyuridine <=> ADP + dUMP (R02099, EC 2.7.1.21). Catalysed by thymidine kinase: tdk.
  Deoxyuridine <=> dUMP. dUMP + H2O <=> Deoxyuridine + Orthophosphate (R02102, EC 3.1.3.5). Catalysed by 5'-nucleotidase: nagD; 5'/3'-nucleotidase: surE_1, surE_2.
  Deoxyuridine <=> Uracil. Deoxyuridine + Orthophosphate <=> Uracil + 2-Deoxy-D-ribose 1-phosphate (R02484, EC 2.4.2.4, 2.4.2.1). Catalysed by thymidine phosphorylase: pdp; purine-nucleoside phosphorylase: punA_1, punA_2.
  beta-D-Fructose 6-phosphate <=> alpha-D-Glucose 6-phosphate. alpha-D-Glucose 6-phosphate <=> beta-D-Fructose 6-phosphate (R02740, EC 5.3.1.9). Catalysed by glucose-6-phosphate isomerase: pgi_1, pgi_2.
  2-Deoxy-D-ribose 5-phosphate <=> D-Glyceraldehyde 3-phosphate. 2-Deoxy-D-ribose 5-phosphate <=> D-Glyceraldehyde 3-phosphate + Acetaldehyde (R01066, EC 4.1.2.4). Catalysed by deoxyribose-phosphate aldolase: deoC2 (EC9_28300).
  2-Deoxy-D-ribose 5-phosphate <=> Deoxyribose. 2-Deoxy-D-ribose 5-phosphate + ADP <=> Deoxyribose + ATP (R02750, EC 2.7.1.15). Catalysed by ribokinase: rbsK.
  3-Oxoacyl-[acyl-carrier protein] <=> (3R)-3-Hydroxyacyl-[acyl-carrier protein]. (3R)-3-Hydroxyacyl-[acyl-carrier protein] + NADP+ <=> 3-Oxoacyl-[acyl-carrier protein] + NADPH + H+ (R02767, EC 1.1.1.100). Catalysed by 3-oxoacyl-[acyl-carrier protein] reductase: fabG_1, fabG_2, fabG_4, fabG1, fabG_6.
  (3R)-3-Hydroxyacyl-[acyl-carrier protein] <=> trans-2,3-Dehydroacyl-[acyl-carrier protein]. (3R)-3-Hydroxyacyl-[acyl-carrier protein] <=> trans-2,3-Dehydroacyl-[acyl-carrier protein] + H2O (R10208, EC 4.2.1.59). Catalysed by 3-hydroxyacyl-[acyl-carrier-protein] dehydratase: fabZ_1, fabZ_2, fabZ_3, fabZ_4.
  XTP <=> Xanthosine 5'-phosphate. XTP + H2O <=> Xanthosine 5'-phosphate + Diphosphate (R02720, EC 3.6.1.66). Catalysed by XTP/dITP diphosphohydrolase: EC9_34800.
  Pantetheine <=> Pantetheine 4'-phosphate. ATP + Pantetheine <=> ADP + Pantetheine 4'-phosphate (R02971, EC 2.7.1.33). Catalysed by type III pantothenate kinase: coaX.
  3-Mercaptolactate <=> Mercaptopyruvate. 3-Mercaptolactate + NAD+ <=> Mercaptopyruvate + NADH + H+ (R03104, EC 1.1.1.27). Catalysed by L-lactate dehydrogenase: ldh.
  O-Acetyl-L-homoserine <=> L-Cystathionine. O-Acetyl-L-homoserine + L-Cysteine <=> L-Cystathionine + Acetate (R03217, EC 2.5.1.48). Catalysed by cystathionine gamma-synthase: mdeA, mccB.
  4-Trimethylammoniobutanal <=> 4-Trimethylammoniobutanoate. 4-Trimethylammoniobutanal + NAD+ + H2O <=> 4-Trimethylammoniobutanoate + NADH + H+ (R03283, EC 1.2.1.3). Catalysed by aldehyde dehydrogenase (NAD+): aldA, puuC.
  3-Carboxy-cis,cis-muconate <=> 3,4-Dihydroxybenzoate. 3,4-Dihydroxybenzoate + Oxygen <=> 3-Carboxy-cis,cis-muconate (R01631, EC 1.13.11.3). Catalysed by protocatechuate 3,4-dioxygenase, beta subunit: pcaG (EC9_08960).
  2',3'-Cyclic AMP <=> 3'-AMP. 2',3'-Cyclic AMP + H2O <=> 3'-AMP (R03537, EC 3.1.4.16). Catalysed by 2',3'-cyclic-nucleotide 2'-phosphodiesterase: EC9_41520.
  3'-AMP <=> Adenosine. 3'-AMP + H2O <=> Adenosine + Orthophosphate (R01562, EC 3.1.3.6). Catalysed by 5'/3'-nucleotidase: surE_1, surE_2.
  2',3'-Cyclic UMP <=> 3'-UMP. 2',3'-Cyclic UMP + H2O <=> 3'-UMP (R03538, EC 3.1.4.16). Catalysed by 2',3'-cyclic-nucleotide 2'-phosphodiesterase: EC9_41520.
  3'-UMP <=> Uridine. 3'-UMP + H2O <=> Uridine + Orthophosphate (R01877, EC 3.1.3.6). Catalysed by 5'/3'-nucleotidase: surE_1, surE_2.
  Carbamate <=> Carbamoyl phosphate. ATP + Carbamate <=> ADP + Carbamoyl phosphate (R01395, EC 6.3.5.5). Catalysed by carbamoyl-phosphate synthase large subunit: carB; carbamoyl-phosphate synthase small subunit: carA.
  D-Allose 6-phosphate <=> D-Allulose 6-phosphate (R09030, EC 5.3.1.6). Catalysed by ribose 5-phosphate isomerase B: ywlF_1, ywlF_2.
  L-Selenocysteine <=> L-Alanine + Hydrogen selenide. L-Selenocysteine + Reduced acceptor <=> Hydrogen selenide + L-Alanine + Acceptor (R03599, EC 4.4.1.16). Catalysed by cysteine desulfurase / selenocysteine lyase: csd_3 (EC9_39510).
  Selenophosphoric acid <=> L-Selenocysteinyl-tRNA(Sec). L-Seryl-tRNA(Sec) + Selenophosphoric acid <=> L-Selenocysteinyl-tRNA(Sec) + Orthophosphate (R08219, EC 2.9.1.1). Catalysed by L-seryl-tRNA(Ser) seleniumtransferase: selA (EC9_34850).
  Glutaminyl-tRNA <=> L-Glutamine. ATP + L-Glutamine + tRNA(Gln) <=> AMP + Diphosphate + Glutaminyl-tRNA (R03652, EC 6.1.1.18). Catalysed by glutaminyl-tRNA synthetase: glnS (EC9_02190).
  Phylloquinone <=> Phylloquinol. Phylloquinone + NADH + H+ <=> Phylloquinol + NAD+ (R03816, EC 1.6.5.2). Catalysed by NAD(P)H dehydrogenase (quinone): qorB.
  Glutaminyl-tRNA <=> L-Glutamyl-tRNA(Gln). Glutaminyl-tRNA + L-Glutamate + Orthophosphate + ADP <=> L-Glutamyl-tRNA(Gln) + L-Glutamine + ATP + H2O (R03905, EC 6.3.5.7). Catalysed by aspartyl-tRNA(Asn)/glutamyl-tRNA(Gln) amidotransferase subunit A: gatA (EC9_04310); aspartyl-tRNA(Asn)/glutamyl-tRNA(Gln) amidotransferase subunit B: gatB (EC9_04320); aspartyl-tRNA(Asn)/glutamyl-tRNA(Gln) amidotransferase subunit C: gatC (EC9_04300).
  2',3'-Cyclic CMP <=> 3'-CMP. 2',3'-Cyclic CMP + H2O <=> 3'-CMP (R03929, EC 3.1.4.16). Catalysed by 2',3'-cyclic-nucleotide 2'-phosphodiesterase: EC9_41520.
  3'-CMP <=> Cytidine. 3'-CMP + H2O <=> Cytidine + Orthophosphate (R02370, EC 3.1.3.6). Catalysed by 5'/3'-nucleotidase: surE_1, surE_2.
  3-Hydroxyisovaleryl-CoA <=> 3-Methylcrotonyl-CoA. 3-Hydroxyisovaleryl-CoA <=> 3-Methylcrotonyl-CoA + H2O (R04137, EC 4.2.1.17). Catalysed by 3-hydroxyacyl-CoA dehydrogenase / enoyl-CoA hydratase / 3-hydroxybutyryl-CoA epimerase: fadJ.
  (2S,3S)-3-Hydroxy-2-methylbutanoyl-CoA <=> 2-Methylacetoacetyl-CoA. (2S,3S)-3-Hydroxy-2-methylbutanoyl-CoA + NAD+ <=> 2-Methylacetoacetyl-CoA + NADH + H+ (R04203, EC 1.1.1.35). Catalysed by 3-hydroxyacyl-CoA dehydrogenase / enoyl-CoA hydratase / 3-hydroxybutyryl-CoA epimerase: fadJ.
  (2S,3S)-3-Hydroxy-2-methylbutanoyl-CoA <=> 2-Methylbut-2-enoyl-CoA. (2S,3S)-3-Hydroxy-2-methylbutanoyl-CoA <=> 2-Methylbut-2-enoyl-CoA + H2O (R04204, EC 4.2.1.17). Catalysed by 3-hydroxyacyl-CoA dehydrogenase / enoyl-CoA hydratase / 3-hydroxybutyryl-CoA epimerase: fadJ.
  GM3 <=> Lactosylceramide. Lactosylceramide + N-Acetylneuraminate <=> GM3 + H2O (R03491, EC 3.2.1.18). Catalysed by sialidase-1: nedA_1, nedA_2, nedA_3.
  5-Hydroxyindoleacetaldehyde <=> 5-Hydroxyindoleacetate. 5-Hydroxyindoleacetaldehyde + NAD+ + H2O <=> 5-Hydroxyindoleacetate + H+ + NADH (R04903, EC 1.2.1.3). Catalysed by aldehyde dehydrogenase (NAD+): aldA, puuC.
  L-Selenocysteine <=> L-Selenocystathionine. O-Phosphorylhomoserine + L-Selenocysteine <=> L-Selenocystathionine + Orthophosphate (R04944, EC 2.5.1.48). Catalysed by cystathionine gamma-synthase: mdeA, mccB.
  Selenohomocysteine <=> L-Selenomethionine. Selenohomocysteine + 5-Methyltetrahydropteroyltri-L-glutamate <=> L-Selenomethionine + Tetrahydropteroyltri-L-glutamate (R09365, EC 2.1.1.13). Catalysed by 5-methyltetrahydrofolate--homocysteine methyltransferase: metH.
  L-Selenomethionine <=> Selenomethionyl-tRNA(Met). ATP + L-Selenomethionine + tRNA(Met) <=> AMP + Diphosphate + Selenomethionyl-tRNA(Met) (R04773, EC 6.1.1.10). Catalysed by methionyl-tRNA synthetase: metG (EC9_16570).
  L-Selenocysteine <=> L-Selenocystathionine. O-Succinyl-L-homoserine + L-Selenocysteine <=> L-Selenocystathionine + Succinate (R04946, EC 2.5.1.48). Catalysed by cystathionine gamma-synthase: mdeA, mccB.
  2',3'-Cyclic GMP <=> Guanosine 3'-phosphate. 2',3'-Cyclic GMP + H2O <=> Guanosine 3'-phosphate (R05135, EC 3.1.4.16). Catalysed by 2',3'-cyclic-nucleotide 2'-phosphodiesterase: EC9_41520.
  Guanosine 3'-phosphate <=> Guanosine. Guanosine 3'-phosphate + H2O <=> Guanosine + Orthophosphate (R02148, EC 3.1.3.6). Catalysed by 5'/3'-nucleotidase: surE_1, surE_2.
  trans-3-Chloroacrylic acid <=> trans-3-Chloroallyl aldehyde. trans-3-Chloroallyl aldehyde + H2O <=> trans-3-Chloroacrylic acid + 2 H+ (R05237, EC 1.2.1.3). Catalysed by aldehyde dehydrogenase (NAD+): aldA, puuC.
  trans-3-Chloroallyl aldehyde <=> trans-3-Chloro-2-propene-1-ol. trans-3-Chloro-2-propene-1-ol + NAD+ <=> trans-3-Chloroallyl aldehyde + NADH + H+ (R05233, EC 1.1.1.1). Catalysed by alcohol dehydrogenase: adhT_1.
  cis-3-Chloroacrylic acid <=> cis-3-Chloroallyl aldehyde. cis-3-Chloroallyl aldehyde + H2O <=> cis-3-Chloroacrylic acid + 2 H+ (R05238, EC 1.2.1.3). Catalysed by aldehyde dehydrogenase (NAD+): aldA, puuC.
  cis-3-Chloroallyl aldehyde <=> cis-3-Chloro-2-propene-1-ol. cis-3-Chloro-2-propene-1-ol + NAD+ <=> cis-3-Chloroallyl aldehyde + NADH + H+ (R05234, EC 1.1.1.1). Catalysed by alcohol dehydrogenase: adhT_1.
  Chloroacetic acid <=> Chloroacetaldehyde. Chloroacetaldehyde + NAD+ + H2O <=> Chloroacetic acid + NADH + H+ (R05286, EC 1.2.1.3). Catalysed by aldehyde dehydrogenase (NAD+): aldA, puuC.
  Chloroacetic acid <=> Glycolate. Chloroacetic acid + H2O <=> Glycolate + Hydrochloric acid (R05287, EC 3.8.1.2). Catalysed by 2-haloacid dehalogenase: EC9_20490.
  cis-2-Chloro-4-carboxymethylenebut-2-en-1,4-olide <=> 2-Chloromaleylacetate. cis-2-Chloro-4-carboxymethylenebut-2-en-1,4-olide + H2O <=> 2-Chloromaleylacetate (R05511, EC 3.1.1.45). Catalysed by carboxymethylenebutenolidase: EC9_04840, clcD.
  L-Allothreonine <=> Glycine. L-Allothreonine <=> Glycine + Acetaldehyde (R06171, EC 4.1.2.48). Catalysed by threonine aldolase: ltaA, ltaE.
  (R)-Lipoate <=> Lipoyl-AMP. ATP + (R)-Lipoate <=> Diphosphate + Lipoyl-AMP (R07770, EC 6.3.1.20). Catalysed by lipoate---protein ligase: lplJ.
  4-Fluoromuconolactone <=> 2-Maleylacetate. 4-Fluoromuconolactone + H2O <=> 2-Maleylacetate + Hydrofluoric acid (R08121, EC 3.1.1.45). Catalysed by carboxymethylenebutenolidase: EC9_04840, clcD.
  1D-chiro-Inositol <=> 1-Keto-D-chiro-inositol. 1D-chiro-Inositol + NAD+ <=> 1-Keto-D-chiro-inositol + NADH + H+ (R09951, EC 1.1.1.369). Catalysed by myo-inositol 2-dehydrogenase / D-chiro-inositol 1-dehydrogenase: afr_7.
  1-Keto-D-chiro-inositol <=> 2,4,6/3,5-Pentahydroxycyclohexanone (R09952, EC 5.3.99.11). Catalysed by 2-keto-myo-inositol isomerase: iolI_2 (EC9_47620).
  (S)-2-Aminobutanoate <=> 2-Oxobutanoate. (S)-2-Aminobutanoate + 2-Oxoglutarate <=> 2-Oxobutanoate + L-Glutamate (R10991, EC 2.6.1.42). Catalysed by branched-chain amino acid aminotransferase: ilvE_1, ilvE_2, ilvE_3.
  (R)-Lipoate <=> Enzyme N6-(lipoyl)lysine. ATP + (R)-Lipoate + [Lipoyl-carrier protein]-L-lysine <=> Protein N6-(lipoyl)lysine + AMP + Diphosphate (R11143, EC 6.3.1.20). Catalysed by lipoate---protein ligase: lplJ.
  H. pylori KDO2-lipid IVA <=> Stearoyl-KDO2-lipid IVA. Octadecanoyl-[acyl-carrier protein] + H. pylori KDO2-lipid IVA <=> Stearoyl-KDO2-lipid IVA + Acyl-carrier protein (R12193, EC 2.3.1.-). Catalysed by Kdo2-lipid IVA lauroyltransferase/acyltransferase: htrB.
  (R)-Lipoate <=> Lipoylprotein. ATP + (R)-Lipoate + Glycine cleavage system H <=> Lipoylprotein + AMP + Diphosphate (R12433, EC 6.3.1.20). Catalysed by lipoate---protein ligase: lplJ.
  Dihydrolipoate <=> Dihydrolipoyl-AMP. ATP + Dihydrolipoate <=> Dihydrolipoyl-AMP + Diphosphate (R12434). Catalysed by lipoate---protein ligase: lplJ.
  2-Aminoethylphosphonate <=> Phosphonoacetaldehyde. 2-Aminoethylphosphonate + Oxygen + H2O <=> Phosphonoacetaldehyde + Ammonia + Hydrogen peroxide (R13389, EC 1.5.3.27). Catalysed by 2-(methylaminoethyl)phosphonate oxidase: EC9_15230.
  Acyl-[acyl-carrier protein] + Malonyl-[acyl-carrier protein] <=> 3-Oxoacyl-[acyl-carrier protein] + CO2 + Acyl-carrier protein (R02768, EC 2.3.1.179). Catalysed by 3-oxoacyl-[acyl-carrier-protein] synthase II: fabF_1, fabF_2, fabF_3, fabF_4, fabF_5, fabF_6, fabF_7.

Other genes on the map:
  ccoP2 (EC9_24040): Cbb3-type cytochrome c oxidase subunit CcoP2 [K00406]
  atpB (EC9_40580): ATP synthase subunit a [K02108]
  atpF (EC9_40560): ATP synthase subunit b [K02109]
  atpE (EC9_40570): ATP synthase subunit c [K02110]
  atpA (EC9_40540): ATP synthase subunit alpha [K02111; EC 7.1.2.2, 7.2.2.1]
  atpD (EC9_40520): ATP synthase subunit beta [K02112; EC 7.1.2.2, 7.2.2.1]
  atpH (EC9_40550): ATP synthase subunit delta [K02113]
  atpC (EC9_40510): ATP synthase epsilon chain, sodium ion specific [K02114]
  atpG (EC9_40530): ATP synthase gamma chain [K02115]
  ctaD_1 (EC9_33420): Cytochrome c oxidase subunit 1 [K02274, K15408; EC 7.1.1.9, 7.1.1.9]
  ctaD_2 (EC9_43940): Cytochrome c oxidase subunit 1 [K02274; EC 7.1.1.9]
  ctaC_1 (EC9_33430): Cytochrome c oxidase subunit 2 precursor [K02275; EC 7.1.1.9]
  ctaC_2 (EC9_43930): Cytochrome c oxidase subunit 2 precursor [K02275; EC 7.1.1.9]
  ctaE_1 (EC9_20210): Cytochrome c oxidase subunit 3 [K02276; EC 7.1.1.9]
  ctaE_2 (EC9_43950): Cytochrome c oxidase subunit 3 [K02276; EC 7.1.1.9]
  EC9_43960: hypothetical protein [K02277; EC 7.1.1.9]
  EC9_35540: D-ribose pyranase [K02431; EC 5.1.3.29]
  nagB_1 (EC9_22250): Glucosamine-6-phosphate deaminase 1 [K02564; EC 3.5.99.6]
  nagB_2 (EC9_30220): Glucosamine-6-phosphate deaminase [K02564; EC 3.5.99.6]
  nagB_3 (EC9_38850): Glucosamine-6-phosphate deaminase 1 [K02564; EC 3.5.99.6]
  yjlD (EC9_53840): NADH dehydrogenase-like protein YjlD [K03885; EC 1.6.5.9]
  dacF (EC9_31350): D-alanyl-D-alanine carboxypeptidase DacF precursor [K07258; EC 3.4.16.4]
  gdhB_1 (EC9_06010): Quinoprotein glucose dehydrogenase B precursor [K08738]
  crtP (EC9_36060): Diapolycopene oxygenase [K10210; EC 1.14.99.44]
  EC9_24020: hypothetical protein [K15862; EC 7.1.1.9]
  adhT_2 (EC9_35040): Alcohol dehydrogenase [K22969; EC 1.1.1.47]

Modules complete in this genome:
  Lysine biosynthesis, DAP aminotransferase pathway, aspartate => lysine (M00527)
  Valine/isoleucine biosynthesis, pyruvate => valine / 2-oxobutanoate => isoleucine (M00019)
  Cysteine biosynthesis, serine => cysteine (M00021)
  Tryptophan biosynthesis, chorismate => tryptophan (M00023)
  Phenylalanine biosynthesis, chorismate => phenylpyruvate => phenylalanine (M00024)
  Histidine biosynthesis, PRPP => histidine (M00026)
  Ornithine biosynthesis, glutamate => ornithine (M00028)
  De novo purine biosynthesis, PRPP + glutamine => IMP (M00048)
  Adenine ribonucleotide biosynthesis, IMP => ADP,ATP (M00049)
  Guanine ribonucleotide biosynthesis, IMP => GDP,GTP (M00050)
  Pyrimidine ribonucleotide biosynthesis, UMP => UDP/UTP,CDP/CTP (M00052)
  beta-Oxidation, acyl-CoA synthesis (M00086)
  CMP-KDO biosynthesis, ribulose-5P => CMP-KDO (M00063)
  Citrate cycle, first carbon oxidation, oxaloacetate => 2-oxoglutarate (M00010)
  Citrate cycle, second carbon oxidation, 2-oxoglutarate => oxaloacetate (M00011)
  Glycolysis, core module involving three-carbon compounds (M00002)
  Pentose phosphate pathway (Pentose phosphate cycle) (M00004)
  PRPP biosynthesis, ribose-5P => PRPP (M00005)
  Pentose phosphate pathway, oxidative phase, glucose-6P => ribulose-5P (M00006)
  Glycolysis (Embden-Meyerhof pathway), glucose => pyruvate (M00001)
  NAD biosynthesis, aspartate => quinolinate => NAD (M00115)
  Pantothenate biosynthesis, valine/L-aspartate => pantothenate (M00119)
  Pentose phosphate pathway, non-oxidative phase, fructose-6P => ribose-5P (M00007)
  Citrate cycle (TCA cycle, Krebs cycle) (M00009)
  Proline biosynthesis, glutamate => proline (M00015)
  Coenzyme A biosynthesis, pantothenate => CoA (M00120)
  Biotin biosynthesis, pimeloyl-ACP/CoA => biotin (M00123)
  Lycopene biosynthesis, geranylgeranyl-PP => lycopene (M00097)
  Assimilatory sulfate reduction, sulfate => H2S (M00176)
  Cytochrome c oxidase, prokaryotes (M00155)
  Glycine cleavage system (M00621)
  Isoleucine biosynthesis, threonine => 2-oxobutanoate => isoleucine (M00570)
  F-type ATPase, prokaryotes and chloroplasts (M00157)
  Phosphate acetyltransferase-acetate kinase pathway, acetyl-CoA => acetate (M00579)
  Leucine biosynthesis, 2-oxoisovalerate => 2-oxoisocaproate (M00432)
  Fatty acid biosynthesis, initiation (M00082)
  Fatty acid biosynthesis, elongation (M00083)
  CAM (Crassulacean acid metabolism), dark (M00168)
  Pyruvate oxidation, pyruvate => acetyl-CoA (M00307)
  Phosphatidylcholine (PC) biosynthesis, PE => PC (M00091)
  Phosphatidylethanolamine (PE) biosynthesis, PA => PS => PE (M00093)
  Arginine biosynthesis, ornithine => arginine (M00844)
  dTDP-L-Rha biosynthesis, Glc-1P => dTDP-L-Rha (M00793)
  Glycogen biosynthesis, glucose-1P => glycogen/starch (M00854)
  Molybdenum cofactor biosynthesis, GTP => molybdenum cofactor (M00880)
  Proline degradation, proline => glutamate (M00970)
  Heme biosynthesis, bacteria, glutamyl-tRNA => coproporphyrin III => heme (M00926)
  Menaquinone biosynthesis, futalosine pathway (M00930)
  GDP-L-Fuc biosynthesis, GDP-Man => GDP-L-Fuc (M01016)
  PreQ1 biosynthesis, GTP => 7-Aminomethyl-7-deazaguanine (M00988)
  UDP-GlcA/GalA biosynthesis, UDP-Glc => UDP-GlcA => UDP-GalA (M00999)
  Methylcitrate cycle (M00982)
  GDP-Man biosynthesis, Fru-6P => GDP-Man (M01000)

Related pathways:
  Glycolysis / Gluconeogenesis; Citrate cycle (TCA cycle); Pentose phosphate pathway; Pentose and glucuronate interconversions; Fructose and mannose metabolism; Galactose metabolism; Ascorbate and aldarate metabolism; Fatty acid biosynthesis; Fatty acid degradation; Secondary bile acid biosynthesis; Ubiquinone and other terpenoid-quinone biosynthesis; Oxidative phosphorylation; Arginine biosynthesis; Purine metabolism; Pyrimidine metabolism; Alanine, aspartate and glutamate metabolism; Glycine, serine and threonine metabolism; Monobactam biosynthesis; Cysteine and methionine metabolism; Valine, leucine and isoleucine degradation; Valine, leucine and isoleucine biosynthesis; Lysine biosynthesis; Lysine degradation; Arginine and proline metabolism; Carbapenem biosynthesis; Histidine metabolism; Tyrosine metabolism; Phenylalanine metabolism; Chlorocyclohexane and chlorobenzene degradation; Benzoate degradation; Fluorobenzoate degradation; Tryptophan metabolism; Phenylalanine, tyrosine and tryptophan biosynthesis; Novobiocin biosynthesis; beta-Alanine metabolism; Taurine and hypotaurine metabolism; Phosphonate and phosphinate metabolism; Selenocompound metabolism; Cyanoamino acid metabolism; D-Amino acid metabolism; Glutathione metabolism; Starch and sucrose metabolism; Other glycan degradation; Amino sugar and nucleotide sugar metabolism; Streptomycin biosynthesis; Polyketide sugar unit biosynthesis; Acarbose and validamycin biosynthesis; Lipopolysaccharide biosynthesis; O-Antigen nucleotide sugar biosynthesis; O-Antigen repeat unit biosynthesis; Exopolysaccharide biosynthesis; Peptidoglycan biosynthesis; Teichoic acid biosynthesis; Glycerolipid metabolism; Inositol phosphate metabolism; Glycerophospholipid metabolism; Sphingolipid metabolism; Pyruvate metabolism; Toluene degradation; Chloroalkane and chloroalkene degradation; Naphthalene degradation; Aminobenzoate degradation; Glyoxylate and dicarboxylate metabolism; Nitrotoluene degradation; Propanoate metabolism; Butanoate metabolism; C5-Branched dibasic acid metabolism; One carbon pool by folate; Methane metabolism; Carbon fixation by Calvin cycle; Other carbon fixation pathways; Thiamine metabolism; Riboflavin metabolism; Vitamin B6 metabolism; Nicotinate and nicotinamide metabolism; Pantothenate and CoA biosynthesis; Biotin metabolism; Lipoic acid metabolism; Folate biosynthesis; Porphyrin metabolism; Terpenoid backbone biosynthesis; Carotenoid biosynthesis; Pinene, camphor and geraniol degradation; Sesquiterpenoid and triterpenoid biosynthesis; Nitrogen metabolism; Sulfur metabolism; Caprolactam degradation; Biosynthesis of various antibiotics; Biosynthesis of various plant secondary metabolites
